# Cardiolipin Biosynthesis CL(10:0/i-20:0/21:0/a-25:0) (SMP0182295)

Organism: Homo sapiens
Category: Metabolite Pathway / Metabolic

## Description
Cardiolipin (CL) is an important component of the inner mitochondrial membrane where it constitutes about 20% of the total lipid composition. It is essential for the optimal function of numerous enzymes that are involved in mitochondrial energy metabolism (Wikipedia). Cardiolipin biosynthesis occurs mainly in the mitochondria, but there also exists an alternative synthesis route for CDP-diacylglycerol that takes place in the endoplasmic reticulum. This second route may supplement this pathway. All membrane-localized enzymes are coloured dark green in the image. First, dihydroxyacetone phosphate (or glycerone phosphate) from glycolysis is used by the cytosolic enzyme glycerol-3-phosphate dehydrogenase [NAD(+)] to synthesize sn-glycerol 3-phosphate. Second, the mitochondrial outer membrane enzyme glycerol-3-phosphate acyltransferase esterifies an acyl-group to the sn-1 position of sn-glycerol 3-phosphate to form 1-acyl-sn-glycerol 3-phosphate (lysophosphatidic acid or LPA). Third, the enzyme 1-acyl-sn-glycerol-3-phosphate acyltransferase converts LPA into phosphatidic acid (PA or 1,2-diacyl-sn-glycerol 3-phosphate) by esterifying an acyl-group to the sn-2 position of the glycerol backbone. PA is then transferred to the inner mitochondrial membrane to continue cardiolipin synthesis. Fourth, magnesium-dependent phosphatidate cytidylyltransferase catalyzes the conversion of PA into CDP-diacylglycerol. Fifth, CDP-diacylglycerol--glycerol-3-phosphate 3-phosphatidyltransferase synthesizes phosphatidylglycerophosphate (PGP). Sixth, phosphatidylglycerophosphatase and protein-tyrosine phosphatase dephosphorylates PGP to form phosphatidylglycerol (PG). Last, cardiolipin synthase catalyzes the synthesis of cardiolipin by transferring a phosphatidyl group from a second CDP-diacylglycerol to PG. It requires a divalent metal cation cofactor.

## Reactions among these elements
1. Dihydroxyacetone phosphate + NADH => Glycerol 3-phosphate + NAD; catalyst: Glycerol-3-phosphate dehydrogenase [NAD(+)], cytoplasmic (GPD1)
2. Decanoyl-CoA + Glycerol 3-phosphate => Coenzyme A + LysoPA(10:0/0:0); catalyst: Glycerol-3-phosphate acyltransferase (GPAM), glycerol-3-phosphate acyltransferase
3. LysoPA(10:0/0:0) + Isoeicosanoyl-CoA => Coenzyme A + PA(10:0/i-20:0); catalyst: 1-Acyl-sn-glycerol-3-phosphate acyltransferase epsilon

## Proteins
Glycerol-3-phosphate dehydrogenase [NAD(+)], cytoplasmic (GPD1, P21695); 1-Acyl-sn-glycerol-3-phosphate acyltransferase epsilon (AGPAT5, Q9NUQ2); Phosphatidate cytidylyltransferase 2 (CDS2, O95674); CDP-diacylglycerol--glycerol-3-phosphate 3-phosphatidyltransferase, mitochondrial (PGS1, Q32NB8); Phosphatidylglycerophosphatase and protein-tyrosine phosphatase 1 (PTPMT1, Q8WUK0); Glycerol-3-phosphate acyltransferase

## Genes in the diagram
GPAM

## Metabolites
Coenzyme A; Cytidine monophosphate; Cytidine triphosphate; Decanoyl-CoA; Dihydroxyacetone phosphate; Glycerol 3-phosphate; Hydrogen Ion; Isoeicosanoyl-CoA; LysoPA(10:0/0:0); NAD; NADH; PA(10:0/i-20:0); PG(16:0/16:0); Phosphate; Pyrophosphate; Water

## References
PMID 16678169, PMID 21173190, PMID 22409430, PMID 18238778, PMID 16460752, PMID 24549054, PMID 7772607, PMID 14702039, PMID 17974005